Shigella flexneri 2a str. 2457T (cnapy-org/metabolic-pathway-maps), a genome-scale metabolic model of Shigella flexneri 2a str. 2457T: subsystems with one or two reactions

purine metabolism
- ATP + DAMP <=> ADP + DADP in the cytosol. Deoxyadenylate kinase (EC 2.7.4.11, 2.7.4.13, 2.7.4.3), encoded by adk [S0426].
- ATP + DAMP <=> ADP + DADP in the cytosol. Deoxyadenylate kinase (EC 2.7.4.11, 2.7.4.13, 2.7.4.3), encoded by adk [S0426].

Alternate Carbon metabolism
- 2,4-Dihydroxyhept-2-enedioate => Pyruvate + Succinic semialdehyde in the cytosol. 2,4-dihydroxyhept-2-ene-1,7-dioic acid aldolase (EC 4.1.2, 4.1.2.52), encoded by hpaI [S4649] and S2460.

Transport Outer Membrane
- H+ [periplasm] + Salmochelin-S4-Fe-III [extracellular space] => H+ [cytosol] + Salmochelin-S4-Fe-III [periplasm]. Salmochelin S4 Fe III transport via ton system extracellular, encoded by fepA [S0502] and exbB [S3254] and tonB [S1341] and exbD [S3253].

Histidine metabolism
- H2O + Urocanate => 4-Imidazolone-5-propanoate in the cytosol. Urocanate hydratase, no gene assigned. Closed in the default model.

Translation
- 2 H+ + Alpha-D-Ribose 5-phosphate + Uracil => H2O + Pseudouridine 5 phosphate C9H11N2O9P in the cytosol. Pseudouridylate synthase, encoded by sfhB [S2829].

Tyrosine metabolism
- 2-Oxohept-3-ene-1,7-dioate + H2O => 2,4-Dihydroxyhept-2-enedioate in the cytosol. 2-oxo-hept-3-ene-1,7-dioate hydratase (EC 4.2.1.-), encoded by hpaH [S4650].

Tryptophan metabolism
- 2-Oxoglutarate + L-Tryptophan <=> L-Glutamate + Indolepyruvate C11H8NO3 in the cytosol. Tryptophan transaminase (EC 2.6.1.27), encoded by tyrB [S3579].

Lysine Metabolism
- 2 H2O + NAD+ + Piperideine => 5-Aminopentanoate + H+ + NADH in the cytosol. Piperideine dehydrogenase (EC 1.5.1), encoded by yhaE [S3377].
- ATP + CoA + Glutarate => ADP + Glutaryl-CoA + Phosphate in the cytosol. Glutaryl-CoA synthetase (EC 6.2.1.6), encoded by sucD [S0581].

Tranpsort, Inner Membrane
- H+ [cytosol] + Indole [cytosol] => H+ [periplasm] + Indole [periplasm]. Indole transport via proton symport, irreversible (periplasm), encoded by mdtF and acrA [S0415].

Benzoate degradation
- CoA + 3-Oxoadipyl-CoA => Acetyl-CoA + Succinyl-CoA in the cytosol. 3-oxoadipyl-CoA thiolase (EC 2.3.1.16, 2.3.1.174), encoded by yqeF [S3052].

penicillin breakdown
- Penicillin G [extracellular space] <=> Penicillin G [periplasm]. Penicillin transport via outer membrane porin, encoded by ompN or phoE [S0310] or ompF [S0990] or ompC [S2429].
- 6 Aminopenicillanic acid [extracellular space] <=> 6 Aminopenicillanic acid [periplasm]. 6 aminopenicillanic acid transport via outer membrane porin, encoded by ompN or phoE [S0310] or ompF [S0990] or ompC [S2429].

Lipopolysaccharide Biosynthesis Recycling
- Periplasmic lipid A binding protein + 1' Phosphoethanolamin lipidIVa => 1' Phosphoethanolamin lipidIVa in the periplasm. Phosphoethanolamine lipid IVa transport via vector periplasm to extracellular, encoded by (yjgP [S4489] and yhbG [S3459] and yjgQ [S4488]) or (yjgQ [S4488] and yhbG [S3459] and yjgP [S4489] and yrbK [S3457]).
- 1' Phosphoethanolamin lipidIVa [periplasm] => Periplasmic lipid A binding protein [periplasm] + 1' Phosphoethanolamin lipidIVa [extracellular space]. Phosphoethanolamine lipid IVa transport via vector periplasm to extracellular, encoded by imp [S0053] and rlpB [S0662].